One subsystem of Lactobacillus plantarum strain Lp820 (Tjmoutinho/Lactobacillus), a genome-scale metabolic model of Lactiplantibacillus plantarum: 13 reactions and 20 genes.
The model file names no subsystems; reactions are grouped by the subsystem or pathway that their identifiers have in BiGG, VMH, KEGG or MetaCyc, so a group may be only a fragment of its pathway.

reaction | equation | compartment | EC | gene rule | PMID
ATP:D-ribose 5-phosphotransferase | ATP + D-Ribose <-> ADP + H+ + ribose-5-phosphate | cytosol | 2.7.1.15 | 1590_._585_._peg_._1224 or 1590_._585_._peg_._232 | -
ATP:D-ribose-5-phosphate diphosphotransferase | ATP + ribose-5-phosphate <-> AMP + H+ + PRPP | cytosol | 2.7.6.1 | 1590_._585_._peg_._1144 or 1590_._585_._peg_._676 | -
Sedoheptulose-7-phosphate:D-glyceraldehyde-3-phosphate glycolaldehyde transferase | Glyceraldehyde3-phosphate + Sedoheptulose7-phosphate <-> ribose-5-phosphate + D-Xylulose5-phosphate | cytosol | 2.2.1.1 | 1590_._585_._peg_._175 or 1590_._585_._peg_._2700 | -
D-Ribose 1,5-phosphomutase | Ribose 1-phosphate <-> ribose-5-phosphate | cytosol | 5.4.2.2, 5.4.2.7 | 1590_._585_._peg_._284 or 1590_._585_._peg_._313 | -
D-Ribulose-5-phosphate 3-epimerase | D-Ribulose5-phosphate <-> D-Xylulose5-phosphate | cytosol | 5.1.3.1 | 1590_._585_._peg_._177 or 1590_._585_._peg_._3170 | -
D-Xylulose 5-phosphate D-glyceraldehyde-3-phosphate-lyase (adding phosphate; acetyl-phosphate-forming) | Phosphate + D-Xylulose5-phosphate -> H2O + Glyceraldehyde3-phosphate + Acetylphosphate | cytosol | 4.1.2.22, 4.1.2.9 | 1590_._585_._peg_._1582 or 1590_._585_._peg_._188 | -
sedoheptulose-7-phosphate:D-glyceraldehyde-3-phosphate glyceronetransferase | Glyceraldehyde3-phosphate + Sedoheptulose7-phosphate <-> D-fructose-6-phosphate + D-Erythrose4-phosphate | cytosol | 2.2.1.2 | 1590_._585_._peg_._1537 or 1590_._585_._peg_._176 | -
ATP:2-dehydro-3-deoxy-D-gluconate 6-phosphotransferase | ATP + 2-keto-3-deoxygluconate <-> ADP + H+ + 2-Keto-3-deoxy-6-phosphogluconate | cytosol | 2.7.1.178, 2.7.1.45 | 1590_._585_._peg_._354 | -
Deoxyribokinase | ADP + H+ + deoxyribose-5-phosphate <-> ATP + Thyminose | cytosol | 2.7.1.15 | 1590_._585_._peg_._1224 or 1590_._585_._peg_._232 | -
ATP:D-Gluconate 6-phosphotransferase | ATP + GLCN <-> ADP + H+ + 6-Phospho-D-gluconate | cytosol | 2.7.1.12 | 1590_._585_._peg_._2802 or 1590_._585_._peg_._2802 | -
6-Phospho-D-gluconate:NADP+ 2-oxidoreductase (decarboxylating) | NADP + 6-Phospho-D-gluconate -> NADPH + CO2 + D-Ribulose5-phosphate | cytosol | 1.1.1.351, 1.1.1.44 | 1590_._585_._peg_._2803 or 1590_._585_._peg_._3099 | -
beta-D-Glucose-6-phosphate:NADP+ 1-oxoreductase | NADP + beta-D-Glucose 6-phosphate <-> NADPH + H+ + 6-phospho-D-glucono-1-5-lactone | cytosol | 1.1.1.49 | 1590_._585_._peg_._1600 | -
6-Phospho-D-glucono-1,5-lactone lactonohydrolase | H2O + 6-phospho-D-glucono-1-5-lactone -> H+ + 6-Phospho-D-gluconate | cytosol | 3.1.1.31 | 1590_._585_._peg_._1193 | -

Subsystem: Pentose phosphate pathway